Methionine Metabolism in an organism or community that the file does not name
Subsystem of E. coli iJR904 (bioasp/meneco-pp), a genome-scale metabolic model of an organism or community that the file does not name. It holds 7 reactions.
The model file names no subsystems; reactions are grouped by the subsystem or pathway that their identifiers have in BiGG, VMH, KEGG or MetaCyc, so a group may be only a fragment of its pathway.

- S-Adenosyl-L-homocysteine + H2O => S-Ribosyl-L-homocysteine + Adenine in the cytosol. S-adenosylhomocysteine nucleosidase (EC 3.2.2.9), no gene assigned.
- S-Ribosyl-L-homocysteine => 4,5-dihydroxy-2,3-pentanedione + hcys-L in the cytosol. S-ribosylhomocysteine cleavage enzyme (EC 4.4.1.21), no gene assigned.
- 4,5-dihydroxy-2,3-pentanedione => H2O + 4-hydroxy-5-methyl-3(2H)-furanone in the cytosol. 4,5-dihydroxy-2,3-pentanedione cyclization (spontaneous), no gene assigned.
- 5-Methyltetrahydrofolate + hcys-L => 5,6,7,8-Tetrahydrofolate + met-L in the cytosol. Methionine synthase (EC 2.1.1.13), no gene assigned.
- hom-L + Succinyl-CoA => O-Succinyl-L-homoserine + Coenzyme A in the cytosol. Homoserine O-succinyltransferase (EC 2.3.1.46), no gene assigned.
- cys-L + O-Succinyl-L-homoserine => Succinate + H+ + cyst-L in the cytosol. O-succinylhomoserine lyase (L-cysteine) (EC 2.5.1.48), no gene assigned.
- cyst-L + H2O => Pyruvate + hcys-L + Ammonium in the cytosol. Cystathionine b-lyase (EC 4.4.1.8), no gene assigned.